One subsystem of Path2Models BMID000000141896, a genome-scale metabolic model of Deinococcus maricopensis (strain DSM 21211 / LMG 22137 / NRRL B-23946 / LB-34): 2 reactions and 6 genes.
The model assigns no subsystems; reactions are grouped by the KEGG pathway of their KEGG reaction, so a group may be only a fragment of its pathway. Arrows are two-way because the pipeline did not curate directions.

1. L-tyrosine:2-oxoglutarate aminotransferase, EC 2.6.1.1, 2.6.1.5, 2.6.1.57, 2.6.1.9
   2-oxoglutarate + L-tyrosine zwitterion ⇌ 3-(4-hydroxyphenyl)pyruvate + L-glutamate  (intracellular)
   Genes: Deima_3079 or Deima_1091 or Deima_2094 or MetaCyc_GHZG_47_MONOMER

2. Prephenate:NAD+ oxidoreductase(decarboxylating), EC 1.3.1.12, 1.3.1.43, 1.3.1.52
   prephenate + NAD(+) ⇌ NADH(2-) + CO(2) + 3-(4-hydroxyphenyl)pyruvate  (intracellular)
   Genes: Deima_1963 or MetaCyc_GHZG_2009_MONOMER

Genes: Deima_3079, Deima_1091, Deima_2094, MetaCyc_GHZG_47_MONOMER, Deima_1963, MetaCyc_GHZG_2009_MONOMER

Subsystem: Novobiocin biosynthesis